One subsystem of LPL_RA4 (Devlin-Moyer/macaw), a genome-scale metabolic model of Lactiplantibacillus plantarum WCFS1: 30 reactions and 29 genes.

1. ATP:L-methionine S-adenosyltransferase, EC 2.5.1.6
   Orthophosphate + Diphosphate + S-Adenosyl-L-methionine ⇌ H2O + ATP + L-Methionine  (system)
   Genes: lp_1301

2. S-Adenosyl-L-methionine:L-homocysteine S-methyltransferase, EC 2.1.1.10
   S-Adenosyl-L-methionine + L-Homocysteine ⇌ S-Adenosyl-L-homocysteine + L-Methionine  (system)
   Genes: lp_1374 or lp_1298

3. S-Adenosyl-L-homocysteine homocysteinylribohydrolase, EC 3.2.2.9
   H2O + S-Adenosyl-L-homocysteine ⇌ Adenine + S-Ribosyl-L-homocysteine  (system)
   Genes: lp_2181

4. methylthioadenosine methylthioribohydrolase, EC 3.2.2.9, 3.2.2.16
   H2O + 5'-Methylthioadenosine ⇌ Adenine + 5-Methylthio-D-ribose  (system)
   Genes: lp_2181

5. S-(5-deoxy-D-ribos-5-yl)-L-homocysteine homocysteine-lyase [(4S)-4,5-dihydroxypentan-2,3-dione-forming], EC 4.4.1.21
   S-Ribosyl-L-homocysteine ⇌ L-Homocysteine + (S)-4,5-Dihydroxypentane-2,3-dione  (system)
   Genes: lp_0774

6. 5-Methyltetrahydrofolate:L-homocysteine S-methyltransferase, EC 2.1.1.13
   L-Homocysteine + 5-Methyltetrahydrofolate ⇌ L-Methionine + Tetrahydrofolate  (system)
   Genes: lp_1374

7. L-methionine methanethiol-lyase (deaminating;2-oxobutanoate-forming), EC 4.4.1.11
   H2O + L-Methionine → Ammonia + 2-Oxobutanoate + Methanethiol  (system)
   Genes: lp_2634

8. O-Succinyl-L-homoserine succinate-lyase (deaminating; 2-oxobutanoate-forming), EC 2.5.1.48
   H2O + O-Succinyl-L-homoserine ⇌ Ammonia + Succinate + 2-Oxobutanoate  (system)
   Genes: lp_2634

9. O4-succinyl-L-homoserine:hydrogen sulfide S-(3-amino-3-carboxypropyl)transferase;, EC 2.5.1.48, 2.5.1.-
   Hydrogen sulfide + O-Succinyl-L-homoserine ⇌ Succinate + L-Homocysteine  (system)
   Genes: lp_2634

10. O-Succinyl-L-homoserine succinate-lyase (adding cysteine), EC 2.5.1.48
   L-Cysteine + O-Succinyl-L-homoserine ⇌ Succinate + L-Cystathionine  (system)
   Genes: lp_2634

11. L-cystathionine L-homocysteine-lyase (deaminating; pyruvate-forming), EC 4.4.1.8
   H2O + L-Cystathionine ⇌ Ammonia + Pyruvate + L-Homocysteine  (system)
   Genes: lp_3517 or lp_2888 or lp_2751 or lp_0255 or lp_2634

12. L-cysteine hydrogen-sulfide-lyase (deaminating; pyruvate-forming), EC 4.4.1.1, 4.4.1.8, 4.4.1.28
   H2O + L-Cysteine ⇌ Ammonia + Pyruvate + Hydrogen sulfide  (system)
   Genes: lp_3517 or lp_2888 or lp_2751 or lp_0255 or lp_2634

13. O-acetyl-L-homoserine:hydrogen sulfide S-(3-amino-3-carboxypropyl)transferase;, EC 2.5.1.49
   Hydrogen sulfide + O-Acetyl-L-homoserine ⇌ Acetate + L-Homocysteine  (system)
   Genes: lp_2536

14. O-Acetyl-L-homoserine succinate-lyase (adding cysteine), EC 2.5.1.48
   L-Cysteine + O-Acetyl-L-homoserine ⇌ Acetate + L-Cystathionine  (system)
   Genes: lp_2634

15. O3-acetyl-L-serine:L-homocysteine S-(2-amino-2-carboxyethyl)transferase, EC 2.5.1.134
   L-Homocysteine + O-Acetyl-L-serine ⇌ Acetate + L-Cystathionine  (system)
   Genes: lp_0256

16. 5-Methyltetrahydropteroyltri-L-glutamate:L-homocysteine S-methyltransferase, EC 2.1.1.14
   L-Homocysteine + 5-Methyltetrahydropteroyltri-L-glutamate ⇌ L-Methionine + Tetrahydropteroyltri-L-glutamate  (system)
   Genes: lp_1375

17. 2-keto-4-methylthiobutyrate transamination, EC 2.6.1.5, 2.6.1.57
   L-Glutamate + 4-Methylthio-2-oxobutanoic acid ⇌ 2-Oxoglutarate + L-Methionine  (system)
   Genes: lp_0339

18. L-cysteine:2-oxoglutarate aminotransferase, EC 2.6.1.1
   2-Oxoglutarate + L-Cysteine ⇌ Glutamate + Mercaptopyruvate  (system)
   Genes: lp_1739 or lp_1410

19. 3-Mercaptolactate:NAD+ oxidoreductase, EC 1.1.1.27
   NADH + H+ + Mercaptopyruvate → NAD+ + 3-Mercaptolactate  (system)
   Genes: lp_0537 or lp_1101 or lp_1245 or lp_2349 or lp_0350

20. L-cysteate:2-oxoglutarate aminotransferase, EC 2.6.1.1
   2-Oxoglutarate + L-Cysteate ⇌ L-Glutamate + 3-Sulfopyruvate  (system)
   Genes: lp_1739 or lp_1410

21. 3-sulfino-L-alanine:2-oxoglutarate aminotransferase, EC 2.6.1.1
   2-Oxoglutarate + 3-Sulfino-L-alanine ⇌ L-Glutamate + 3-Sulfinylpyruvate  (system)
   Genes: lp_1739 or lp_1410

22. 2-aminobutanoate:2-oxoglutarate aminotransferase, EC 2.6.1.42
   2-Oxoglutarate + (S)-2-Aminobutanoate ⇌ L-Glutamate + 2-Oxobutanoate  (system)
   Genes: lp_2390

23. L-glutamate:2-aminobutanoate gamma-ligase (ADP-forming), EC 6.3.2.2
   ATP + L-Glutamate + (S)-2-Aminobutanoate ⇌ ADP + Orthophosphate + gamma-L-Glutamyl-L-2-aminobutyrate  (system)
   Genes: lp_2324

24. (R)-2-hydroxyacid:NAD+ oxidoreductase, EC 1.1.1.310
   NAD+ + (S)-3-Sulfolactate ⇌ NADH + H+ + 3-Sulfopyruvate  (system)
   Genes: lp_2790

25. (2R)-3-sulfolactate:NAD+ oxidoreductase, EC 1.1.1.37, 1.1.1.337
   NAD+ + (2R)-3-Sulfolactate ⇌ NADH + H+ + 3-Sulfopyruvate  (system)
   Genes: lp_3150 or lp_1082

26. (2R)-3-sulfolactate:NADP+ oxidoreductase, EC 1.1.1.338
   NADP+ + (2R)-3-Sulfolactate ⇌ NADPH + H+ + 3-Sulfopyruvate  (system)
   Genes: lp_3150 or lp_1082

27. acetyl-CoA:L-serine O-acetyltransferase, EC 2.3.1.30
   Acetyl-CoA + L-Serine ⇌ CoA + O-Acetyl-L-serine  (system)
   Genes: lp_0254

28. Succinyl-CoA:L-homoserine O-succinyltransferase, EC 2.3.1.46
   Succinyl-CoA + L-Homoserine ⇌ CoA + O-Succinyl-L-homoserine  (system)
   Genes: lp_2537

29. L-methionine:oxidized-thioredoxin S-oxidoreductase, EC 1.8.4.13, 1.8.4.14
   Thioredoxin + L-Methionine S-oxide → H2O + L-Methionine + Thioredoxin disulfide  (system)
   Genes: lp_2330

30. L-Cystine L-Cysteine-lyase (deaminating), EC 4.4.1.1, 4.4.1.8
   H2O + L-Cystine → Ammonia + Pyruvate + Thiocysteine  (system)
   Genes: lp_3517 or lp_2888 or lp_2751 or lp_0255 or lp_2634

Genes: lp_1301, lp_2181, lp_0254, lp_1374, lp_1298, lp_2634, lp_3517, lp_2888, lp_2751, lp_0255, lp_1739, lp_1410, lp_2536, lp_0774, lp_2537, lp_2330, lp_0537, lp_1101, lp_1245, lp_2349, lp_0350, lp_1375, lp_2790, lp_3150, lp_1082, lp_0339, lp_0256, lp_2390, lp_2324

Subsystem: Cysteine and methionine metabolism